1739422.0 (lanl/friendlyNets): Pyrimidine metabolism
Organism: Streptococcus sp. HMSC065C01
57 reactions and 37 genes.
The model file names no subsystems; reactions are grouped by the subsystem or pathway that their identifiers have in BiGG, VMH, KEGG or MetaCyc, so a group may be only a fragment of its pathway.

1. ATP:CMP phosphotransferase (rxn00364_c0), EC 2.7.4.14, 2.7.4.25
   CMP + ATP + H+ <-> CDP + ADP  (cytosol)
   Genes: WP_049482459.1

2. 2'-Deoxycytidine diphosphate:oxidized-thioredoxin 2'-oxidoreductase (rxn06076_c0), EC 1.17.4.1
   CDP + trdrd -> H2O + dCDP + trdox  (cytosol)
   Genes: WP_070595160.1 and WP_049516115.1 and WP_070595162.1

3. ATP:dCMP phosphotransferase (rxn01219_c0), EC 2.7.4.14, 2.7.4.25
   dCMP + ATP + H+ <-> dCDP + ADP  (cytosol)
   Genes: WP_049482459.1

4. dCTP:cytidine 5'-phosphotransferase (rxn01705_c0), EC 2.7.1.48
   dCTP + Cytidine <-> CMP + H+ + dCDP  (cytosol)
   Genes: WP_003007856.1

5. dCTP:uridine 5'-phosphotransferase (rxn01674_c0), EC 2.7.1.48
   Uridine + dCTP <-> H+ + UMP + dCDP  (cytosol)
   Genes: WP_003007856.1

6. dATP:uridine 5'-phosphotransferase (rxn01129_c0), EC 2.7.1.48
   dATP + Uridine <-> dADP + H+ + UMP  (cytosol)
   Genes: WP_003007856.1

7. Uridine 5'-monophosphate phosphohydrolase (rxn00708_c0), EC 3.1.3.5
   H2O + UMP -> Phosphate + Uridine  (cytosol)
   Genes: WP_083307819.1

8. dTTP:uridine 5'-phosphotransferase (rxn01516_c0), EC 2.7.1.48
   Uridine + TTP -> H+ + UMP + dTDP  (cytosol)
   Genes: WP_003007856.1

9. dGTP:uridine 5'-phosphotransferase (rxn01370_c0), EC 2.7.1.48
   dGTP + Uridine <-> H+ + UMP + dGDP  (cytosol)
   Genes: WP_003007856.1

10. ATP:UMP phosphotransferase (rxn00119_c0), EC 2.7.4.14, 2.7.4.22, 2.7.4.4
   ATP + H+ + UMP <-> ADP + UDP  (cytosol)
   Genes: WP_003005706.1

11. dUTP:uridine 5'-phosphotransferase (rxn01679_c0), EC 2.7.1.48
   Uridine + dUTP <-> H+ + UMP + dUDP  (cytosol)
   Genes: WP_003007856.1

12. ITP:uridine 5'-phosphotransferase (rxn00715_c0), EC 2.7.1.48
   ITP + Uridine <-> H+ + IDP + UMP  (cytosol)
   Genes: WP_003007856.1

13. ITP:cytidine 5'-phosphotransferase (rxn00707_c0), EC 2.7.1.48
   ITP + Cytidine <-> IDP + CMP + H+  (cytosol)
   Genes: WP_003007856.1

14. dUTP:cytidine 5'-phosphotransferase (rxn01706_c0), EC 2.7.1.48
   dUTP + Cytidine <-> dUDP + CMP + H+  (cytosol)
   Genes: WP_003007856.1

15. ATP:dUMP phosphotransferase (rxn01517_c0), EC 2.7.4.4, 2.7.4.9
   ATP + H+ + dUMP <-> ADP + dUDP  (cytosol)
   Genes: WP_021153665.1

16. dGTP:cytidine 5'-phosphotransferase (rxn01510_c0), EC 2.7.1.48
   dGTP + Cytidine <-> CMP + H+ + dGDP  (cytosol)
   Genes: WP_003007856.1

17. ATP:dTMP phosphotransferase (rxn01513_c0), EC 2.7.4.12, 2.7.4.13, 2.7.4.9
   ATP + H+ + dTMP <-> ADP + dTDP  (cytosol)
   Genes: WP_021153665.1

18. ATP:dTDP phosphotransferase (rxn01512_c0), EC 2.7.4.6
   ATP + dTDP -> ADP + TTP  (cytosol)

19. dTTP:cytidine 5'-phosphotransferase (rxn01515_c0), EC 2.7.1.48
   TTP + Cytidine -> CMP + H+ + dTDP  (cytosol)
   Genes: WP_003007856.1

20. UTP:uridine 5'-phosphotransferase (rxn00712_c0), EC 2.7.1.48
   UTP + Uridine -> UDP + H+ + UMP  (cytosol)
   Genes: WP_003007856.1

21. Uridine:phosphate alpha-D-ribosyltransferase (rxn01366_c0), EC 2.4.2.2, 2.4.2.3
   Phosphate + Uridine <-> Uracil + Ribose 1-phosphate  (cytosol)
   Genes: WP_070588686.1 or WP_003018328.1 or WP_070594889.1

22. UMP:diphosphate phospho-alpha-D-ribosyltransferase (rxn00711_c0), EC 2.4.2.9
   Uracil + PRPP -> PPi + H+ + UMP  (cytosol)
   Genes: WP_003001719.1 and WP_003005574.1

23. deoxyuridine:orthophosphate 2-deoxy-D-ribosyltransferase (rxn01799_c0), EC 2.4.2.1, 2.4.2.23, 2.4.2.3
   Phosphate + Deoxyuridine <-> Uracil + deoxyribose-1-phosphate  (cytosol)
   Genes: WP_070594533.1 or WP_070594531.1 or WP_070594889.1

24. thymidine:phosphate deoxy-alpha-D-ribosyltransferase (rxn01146_c0), EC 2.4.2.2, 2.4.2.4
   Thymidine + Phosphate <-> Thymine + deoxyribose-1-phosphate  (cytosol)
   Genes: WP_070594889.1

25. Cytidine:orthophosphate alpha-D-ribosyltransferase (rxn01648_c0), EC 2.4.2.2
   Phosphate + Cytidine <-> Cytosine + Ribose 1-phosphate  (cytosol)
   Genes: WP_070594889.1

26. GTP:uridine 5'-phosphotransferase (rxn00713_c0), EC 2.7.1.48
   GTP + Uridine -> GDP + H+ + UMP  (cytosol)
   Genes: WP_003007856.1

27. ATP:uridine 5'-phosphotransferase (rxn00709_c0), EC 2.7.1.48
   ATP + Uridine -> ADP + H+ + UMP  (cytosol)
   Genes: WP_003007856.1

28. dATP:cytidine 5'-phosphotransferase (rxn01128_c0), EC 2.7.1.48
   dATP + Cytidine <-> CMP + H+ + dADP  (cytosol)
   Genes: WP_003007856.1

29. NADPH:oxidized-thioredoxin oxidoreductase (rxn05289_c0), EC 1.6.4.5, 1.8.1.9
   NADPH + H+ + trdox <-> NADP + trdrd  (cytosol)
   Genes: WP_256263192.1 or WP_256263163.1 or WP_256263191.1 or WP_049472173.1 or WP_256263190.1 or WP_141751563.1 or WP_070594445.1

30. 2'-Deoxyuridine 5'-triphosphate:oxydized-thioredoxin 2'-oxidoreductase (rxn05235_c0), EC 1.17.4.2
   trdrd + CTP -> trdox + H2O + dCTP  (cytosol)
   Genes: WP_024055166.1

31. 2'-Deoxyuridine 5'-triphosphate:oxydized-thioredoxin 2'-oxidoreductase (rxn05236_c0), EC 1.17.4.2
   UTP + trdrd -> H2O + dUTP + trdox  (cytosol)
   Genes: WP_024055166.1

32. dUTP nucleotidohydrolase (rxn01519_c0), EC 3.6.1.19, 3.6.1.23
   H2O + dUTP -> PPi + 2 H+ + dUMP  (cytosol)
   Genes: WP_070594702.1

33. 2'-Deoxyuridine 5'-monophosphate phosphohydrolase (rxn01521_c0), EC 3.1.3.5
   H2O + dUMP -> Phosphate + Deoxyuridine  (cytosol)
   Genes: WP_083307819.1

34. ATP:deoxyuridine 5'-phosphotransferase (rxn01518_c0), EC 2.7.1.21
   Deoxyuridine + ATP -> ADP + H+ + dUMP  (cytosol)
   Genes: WP_003001444.1

35. 5,10-Methylenetetrahydrofolate:dUMP C-methyltransferase (rxn01520_c0), EC 2.1.1.45
   5-10-Methylenetetrahydrofolate + dUMP -> dTMP + Dihydrofolate  (cytosol)
   Genes: WP_070594843.1

36. Thymidylate 5'-phosphohydrolase (rxn01145_c0), EC 3.1.3.35, 3.1.3.5
   dTMP + H2O -> Phosphate + Thymidine  (cytosol)
   Genes: WP_083307819.1

37. ATP:thymidine 5'-phosphotransferase (rxn01143_c0), EC 2.7.1.21
   ATP + Thymidine -> ADP + H+ + dTMP  (cytosol)
   Genes: WP_003001444.1

38. 2'-Deoxyuridine 5'-diphosphate:oxidized-thioredoxin 2'-oxidoreductase (rxn06075_c0), EC 1.17.4.1
   UDP + trdrd -> H2O + dUDP + trdox  (cytosol)
   Genes: WP_070595160.1 and WP_049516115.1 and WP_070595162.1

39. ATP:CDP phosphotransferase (rxn00409_c0), EC 2.7.4.6
   ATP + CDP -> ADP + CTP  (cytosol)

40. 2'-Deoxycytidine 5'-monophosphate phosphohydrolase (rxn01218_c0), EC 3.1.3.-, 3.1.3.5
   H2O + dCMP -> Deoxycytidine + Phosphate  (cytosol)
   Genes: WP_083307819.1

41. Deoxycytidine aminohydrolase (rxn01800_c0), EC 3.5.4.14, 3.5.4.5
   H2O + H+ + Deoxycytidine -> NH3 + Deoxyuridine  (cytosol)
   Genes: WP_070588913.1

42. dCMP aminohydrolase (rxn01217_c0), EC 3.5.4.12
   H2O + H+ + dCMP -> dUMP + NH3  (cytosol)
   Genes: WP_049490930.1

43. (S)-Dihydroorotate amidohydrolase (rxn01465_c0), EC 3.5.2.3
   S-Dihydroorotate + H2O <-> N-Carbamoyl-L-aspartate + H+  (cytosol)
   Genes: WP_070594541.1

44. Cytidine-5'-monophosphate phosphohydrolase (rxn00363_c0), EC 3.1.3.5, 3.1.3.91
   H2O + CMP -> Phosphate + Cytidine  (cytosol)
   Genes: WP_083307819.1

45. GTP:cytidine 5'-phosphotransferase (rxn00369_c0), EC 2.7.1.-, 2.7.1.48
   GTP + Cytidine -> GDP + CMP + H+  (cytosol)
   Genes: WP_003007856.1

46. ATP:cytidine 5'-phosphotransferase (rxn00365_c0), EC 2.7.1.-, 2.7.1.213, 2.7.1.48
   ATP + Cytidine -> ADP + CMP + H+  (cytosol)
   Genes: WP_003007856.1

47. UTP:cytidine 5'-phosphotransferase (rxn00368_c0), EC 2.7.1.48
   UTP + Cytidine -> UDP + CMP + H+  (cytosol)
   Genes: WP_003007856.1

48. Cytidine aminohydrolase (rxn01368_c0), EC 3.5.4.5
   H2O + H+ + Cytidine -> NH3 + Uridine  (cytosol)
   Genes: WP_070588913.1

49. hydrogen-carbonate:L-glutamine amido-ligase (ADP-forming, carbamate-phosphorylating) (rxn00414_c0), EC 6.3.5.5
   H2O + 2 ATP + L-Glutamine + H2CO3 -> 2 ADP + Phosphate + L-Glutamate + 2 H+ + Carbamoylphosphate  (cytosol)
   Genes: WP_070594861.1

50. Carbamoyl-phosphate:L-aspartate carbamoyltransferase (rxn01018_c0), EC 2.1.3.2
   L-Aspartate + Carbamoylphosphate -> Phosphate + H+ + N-Carbamoyl-L-aspartate  (cytosol)
   Genes: WP_003001617.1

51. (S)-dihydroorotate:NAD+ oxidoreductase (rxn01361_c0), EC 1.3.1.14, 1.3.3.2
   NAD + S-Dihydroorotate <-> NADH + H+ + Orotate  (cytosol)
   Genes: WP_070594534.1 or WP_070594535.1

52. Orotidine-5'-phosphate:diphosphate phospho-alpha-D-ribosyl-transferase (rxn01362_c0), EC 2.4.2.10
   Orotate + PRPP -> PPi + H+ + Orotidylic acid  (cytosol)
   Genes: WP_003003338.1

53. orotidine-5'-phosphate carboxy-lyase (UMP-forming) (rxn00710_c0), EC 4.1.1.23
   Orotidylic acid + H+ -> CO2 + UMP  (cytosol)
   Genes: WP_003011715.1

54. 3-hydroxypropionate:NADP+ oxidoreductase (rxn16149_c0), EC 1.1.1.-, 1.1.1.298
   Hydracrylic acid + NADP <-> 3-Oxopropanoate + NADPH + H+  (cytosol)
   Genes: WP_070595371.1

55. ATP:UDP phosphotransferase (rxn00117_c0), EC 2.7.4.6
   ATP + UDP -> ADP + UTP  (cytosol)

56. UTP:L-glutamine amido-ligase (ADP-forming) (rxn00412_c0), EC 6.3.4.2
   H2O + ATP + L-Glutamine + UTP -> ADP + Phosphate + L-Glutamate + CTP + 2 H+  (cytosol)
   Genes: WP_070595585.1

57. UTP:ammonia ligase(ADP-forming) (rxn00410_c0), EC 6.3.4.2
   ATP + NH3 + UTP -> ADP + Phosphate + CTP + 2 H+  (cytosol)
   Genes: WP_070595585.1

Genes: WP_049482459.1, WP_003007856.1, WP_083307819.1, WP_024055166.1, WP_003011715.1, WP_049490930.1, WP_003003338.1, WP_070594541.1, WP_070594889.1, WP_003001444.1, WP_003001719.1, WP_003005574.1, WP_070595585.1, WP_003001617.1, WP_070594861.1, WP_070588686.1, WP_003018328.1, WP_070594534.1, WP_070594535.1, WP_021153665.1, WP_070588913.1, WP_070595160.1, WP_049516115.1, WP_070595162.1, WP_003005706.1, WP_070594533.1, WP_070594531.1, WP_070594702.1, WP_256263192.1, WP_256263163.1, WP_256263191.1, WP_049472173.1, WP_256263190.1, WP_141751563.1, WP_070594445.1, WP_070594843.1, WP_070595371.1